Cardiolipin Biosynthesis CL(18:0/18:1(11Z)/18:2(9Z,12Z)/18:1(9Z)) (SMP0093602, PW094623)

Organism: Rattus norvegicus
Category: Metabolic

Summary
Cardiolipin (CL) is an important component of the inner mitochondrial membrane where it constitutes about 20% of the total lipid composition. It is essential for the optimal function of numerous enzymes that are involved in mitochondrial energy metabolism (Wikipedia). Cardiolipin biosynthesis occurs mainly in the mitochondria, but there also exists an alternative synthesis route for CDP-diacylglycerol that takes place in the endoplasmic reticulum. This second route may supplement this pathway. All membrane-localized enzymes are coloured dark green in the image. First, dihydroxyacetone phosphate (or glycerone phosphate) from glycolysis is used by the cytosolic enzyme glycerol-3-phosphate dehydrogenase [NAD(+)] to synthesize sn-glycerol 3-phosphate. Second, the mitochondrial outer membrane enzyme glycerol-3-phosphate acyltransferase esterifies an acyl-group to the sn-1 position of sn-glycerol 3-phosphate to form 1-acyl-sn-glycerol 3-phosphate (lysophosphatidic acid or LPA). Third, the enzyme 1-acyl-sn-glycerol-3-phosphate acyltransferase converts LPA into phosphatidic acid (PA or 1,2-diacyl-sn-glycerol 3-phosphate) by esterifying an acyl-group to the sn-2 position of the glycerol backbone. PA is then transferred to the inner mitochondrial membrane to continue cardiolipin synthesis. Fourth, magnesium-dependent phosphatidate cytidylyltransferase catalyzes the conversion of PA into CDP-diacylglycerol. Fifth, CDP-diacylglycerol--glycerol-3-phosphate 3-phosphatidyltransferase synthesizes phosphatidylglycerophosphate (PGP). Sixth, phosphatidylglycerophosphatase and protein-tyrosine phosphatase dephosphorylates PGP to form phosphatidylglycerol (PG). Last, cardiolipin synthase catalyzes the synthesis of cardiolipin by transferring a phosphatidyl group from a second CDP-diacylglycerol to PG. It requires a divalent metal cation cofactor.

Reactions and transport
1. NADH + Dihydroxyacetone phosphate + Hydrogen Ion => NAD + Glycerol 3-phosphate; catalyst: Glycerol-3-phosphate dehydrogenase [NAD(+)], cytoplasmic (Gpd1l)
2. Stearoyl-CoA + Glycerol 3-phosphate => Coenzyme A + LPA(18:0/0:0); catalyst: Glycerol-3-phosphate acyltransferase 2, mitochondrial (Gpat2)
3. LPA(18:0/0:0) + cis-Vaccenoyl-CoA => Coenzyme A + PA(18:0/18:1(11Z)); catalyst: 1-acylglycerol-3-phosphate O-acyltransferase 1
4. Transport: PA(18:0/18:1(11Z)) [Mitochondrial Outer Membrane] => PA(18:0/18:1(11Z)) [Mitochondrial Inner Membrane]
5. Cytidine triphosphate + PA(18:0/18:1(11Z)) => CDP-DG(18:0/18:1(11Z)) + Pyrophosphate; catalyst: Phosphatidate cytidylyltransferase (Cds2); EC 2.7.7.41
6. CDP-DG(18:0/18:1(11Z)) + Glycerol 3-phosphate => Cytidine monophosphate + PGP(18:0/18:1(11Z)); catalyst: CDP-diacylglycerol--glycerol-3-phosphate 3-phosphatidyltransferase (Pgs1); EC 2.7.8.5
7. Water + PGP(18:0/18:1(11Z)) => PG(18:0/18:1(11Z)) + Phosphate; catalyst: Phosphatidylglycerophosphatase and protein-tyrosine phosphatase 1 (Ptpmt1)
8. CDP-DG(18:2(9Z,12Z)/18:1(9Z)) + PG(18:0/18:1(11Z)) => Cytidine monophosphate + CL(18:0/18:1(11Z)/18:2(9Z,12Z)/18:1(9Z)); catalyst: Cardiolipin synthase (CMP-forming) (Crls1)

Linked pathways
Glycolysis via Dihydroxyacetone phosphate

Proteins
Phosphatidate cytidylyltransferase (Cds2, G3V8W2); Phosphatidylglycerophosphatase and protein-tyrosine phosphatase 1 (Ptpmt1, G3V7B6); CDP-diacylglycerol--glycerol-3-phosphate 3-phosphatidyltransferase (Pgs1, D4A5W8); Cardiolipin synthase (CMP-forming) (Crls1, Q5U2V5); Glycerol-3-phosphate dehydrogenase [NAD(+)] (Gpd1l, D3ZAP9); Glycerol-3-phosphate acyltransferase 2, mitochondrial (Gpat2, D3ZI76); 1-acylglycerol-3-phosphate O-acyltransferase 1

Metabolites
CDP-DG(18:0/18:1(11Z)); CDP-DG(18:2(9Z,12Z)/18:1(9Z)); CL(18:0/18:1(11Z)/18:2(9Z,12Z)/18:1(9Z)); Coenzyme A; Cytidine monophosphate; Cytidine triphosphate; Dihydroxyacetone phosphate; Glycerol 3-phosphate; Hydrogen Ion; LPA(18:0/0:0); NAD; NADH; PA(18:0/18:1(11Z)); PG(18:0/18:1(11Z)); PGP(18:0/18:1(11Z)); Phosphate; Pyrophosphate; Stearoyl-CoA; Water; cis-Vaccenoyl-CoA